Cardiolipin Biosynthesis CL(15:0/17:0/20:0/24:0) (SMP0204985)

Organism: Homo sapiens
Category: Metabolite Pathway / Metabolic

Reactions among these elements:
1. Dihydroxyacetone phosphate + NADH => Glycerol 3-phosphate + NAD; catalysed by Glycerol-3-phosphate dehydrogenase [NAD(+)], cytoplasmic (GPD1)
2. Pentadecanoyl-CoA + Glycerol 3-phosphate => Coenzyme A + LysoPA(15:0/0:0); catalysed by Glycerol-3-phosphate acyltransferase (GPAM), glycerol-3-phosphate acyltransferase

Proteins:
Glycerol-3-phosphate dehydrogenase [NAD(+)], cytoplasmic (GPD1, P21695); 1-Acyl-sn-glycerol-3-phosphate acyltransferase epsilon (AGPAT5, Q9NUQ2); Phosphatidate cytidylyltransferase 2 (CDS2, O95674); CDP-diacylglycerol--glycerol-3-phosphate 3-phosphatidyltransferase, mitochondrial (PGS1, Q32NB8); Phosphatidylglycerophosphatase and protein-tyrosine phosphatase 1 (PTPMT1, Q8WUK0); Cardiolipin synthase (CRLS1, Q9UJA2); Glycerol-3-phosphate acyltransferase

Genes in the diagram:
GPAM

Metabolites:
CDP-DG(20:0/24:0); Coenzyme A; Cytidine monophosphate; Cytidine triphosphate; Dihydroxyacetone phosphate; Glycerol 3-phosphate; Heptadecanoyl-CoA; Hydrogen Ion; LysoPA(15:0/0:0); NAD; NADH; Pentadecanoyl-CoA; PG(16:0/16:0); Phosphate; Pyrophosphate; Water

Description:
Cardiolipin (CL) is an important component of the inner mitochondrial membrane where it constitutes about 20% of the total lipid composition. It is essential for the optimal function of numerous enzymes that are involved in mitochondrial energy metabolism (Wikipedia). Cardiolipin biosynthesis occurs mainly in the mitochondria, but there also exists an alternative synthesis route for CDP-diacylglycerol that takes place in the endoplasmic reticulum. This second route may supplement this pathway. All membrane-localized enzymes are coloured dark green in the image. First, dihydroxyacetone phosphate (or glycerone phosphate) from glycolysis is used by the cytosolic enzyme glycerol-3-phosphate dehydrogenase [NAD(+)] to synthesize sn-glycerol 3-phosphate. Second, the mitochondrial outer membrane enzyme glycerol-3-phosphate acyltransferase esterifies an acyl-group to the sn-1 position of sn-glycerol 3-phosphate to form 1-acyl-sn-glycerol 3-phosphate (lysophosphatidic acid or LPA). Third, the enzyme 1-acyl-sn-glycerol-3-phosphate acyltransferase converts LPA into phosphatidic acid (PA or 1,2-diacyl-sn-glycerol 3-phosphate) by esterifying an acyl-group to the sn-2 position of the glycerol backbone. PA is then transferred to the inner mitochondrial membrane to continue cardiolipin synthesis. Fourth, magnesium-dependent phosphatidate cytidylyltransferase catalyzes the conversion of PA into CDP-diacylglycerol. Fifth, CDP-diacylglycerol--glycerol-3-phosphate 3-phosphatidyltransferase synthesizes phosphatidylglycerophosphate (PGP). Sixth, phosphatidylglycerophosphatase and protein-tyrosine phosphatase dephosphorylates PGP to form phosphatidylglycerol (PG). Last, cardiolipin synthase catalyzes the synthesis of cardiolipin by transferring a phosphatidyl group from a second CDP-diacylglycerol to PG. It requires a divalent metal cation cofactor.

References:
PMID 16678169, PMID 21173190, PMID 22409430, PMID 18238778, PMID 24549054, PMID 7772607, PMID 14702039, PMID 17974005